# Microbial metabolism in diverse environments - Poecilia latipinna (sailfin molly) (part 2 of 2)
KEGG pathway plai01120
Organism: Poecilia latipinna (sailfin molly) (Eukaryotes > Animals > Fishes > other Teleostei)
Projected from a reference pathway through KEGG orthologs, so not all of it need apply to this organism.

Further reactions
2-Oxoglutarate <=> Succinyl-CoA. 2-Oxoglutarate + CoA + NAD+ <=> Succinyl-CoA + CO2 + NADH + H+ (R08549, EC 1.2.1.105). Catalysed by 2-oxoglutarate dehydrogenase E1 component: ogdhb (106948124), ogdha (106953380); dihydrolipoyl dehydrogenase: dld; 2-oxoglutarate dehydrogenase E2 component (dihydrolipoamide succinyltransferase): 106941829, dlst (106957672).
L-Glutamate <=> 4-Aminobutanoate. L-Glutamate <=> 4-Aminobutanoate + CO2 (R00261, EC 4.1.1.15). Catalysed by glutamate decarboxylase: gad2 (106951121), gad1 (106955245), 106963118.
4-Aminobutanoate <=> Succinate semialdehyde. 4-Aminobutanoate + 2-Oxoglutarate <=> Succinate semialdehyde + L-Glutamate (R01648, EC 2.6.1.19). Catalysed by 4-aminobutyrate aminotransferase / (S)-3-amino-2-methylpropionate transaminase: abat (106964424).
L-Glutamate <=> L-Glutamyl-tRNA(Glu). tRNA(Glu) + L-Glutamate + ATP <=> L-Glutamyl-tRNA(Glu) + Diphosphate + AMP (R05578, EC 6.1.1.17). Catalysed by glutamyl-tRNA synthetase: ears2 (106959232); bifunctional glutamyl/prolyl-tRNA synthetase: 106958002, eprs1 (106962067).
5-Aminolevulinate <=> Porphobilinogen. 2 5-Aminolevulinate <=> Porphobilinogen + 2 H2O (R00036, EC 4.2.1.24). Catalysed by porphobilinogen synthase: alad (106957650).
Porphobilinogen <=> Hydroxymethylbilane. 4 Porphobilinogen + H2O <=> Hydroxymethylbilane + 4 Ammonia (R00084, EC 2.5.1.61). Catalysed by hydroxymethylbilane synthase: hmbs (106939599).
Hydroxymethylbilane <=> Uroporphyrinogen III. Hydroxymethylbilane <=> Uroporphyrinogen III + H2O (R03165, EC 4.2.1.75). Catalysed by uroporphyrinogen-III synthase: 106937667, 106942890.
Isocitrate <=> 2-Oxoglutarate. Isocitrate + NAD+ <=> 2-Oxoglutarate + CO2 + NADH + H+ (R00709, EC 1.1.1.41). Catalysed by isocitrate dehydrogenase (NAD+): idh3g (106935736), 106938657, idh3b (106949172), idh3a (106956557).
3-Phospho-D-glycerate <=> 3-Phosphonooxypyruvate. 3-Phospho-D-glycerate + NAD+ <=> 3-Phosphonooxypyruvate + NADH + H+ (R01513, EC 1.1.1.95). Catalysed by D-3-phosphoglycerate dehydrogenase / 2-oxoglutarate reductase: phgdh (106955194).
D-Ribose 5-phosphate <=> 5-Phospho-alpha-D-ribose 1-diphosphate. ATP + D-Ribose 5-phosphate <=> AMP + 5-Phospho-alpha-D-ribose 1-diphosphate (R01049, EC 2.7.6.1). Catalysed by ribose-phosphate pyrophosphokinase: 106942153, prps1b (106953595).
L-Pipecolate <=> (S)-2,3,4,5-Tetrahydropyridine-2-carboxylate. L-Pipecolate + Oxygen <=> (S)-2,3,4,5-Tetrahydropyridine-2-carboxylate + Hydrogen peroxide (R02204, EC 1.5.3.7). Catalysed by sarcosine oxidase / L-pipecolate oxidase: pipox (106938727).
L-2-Aminoadipate 6-semialdehyde <=> L-2-Aminoadipate. L-2-Aminoadipate 6-semialdehyde + NAD+ + H2O <=> L-2-Aminoadipate + NADH + H+ (R03102, EC 1.2.1.31). Catalysed by aldehyde dehydrogenase family 7 member A1: aldh7a1.
L-2-Aminoadipate 6-semialdehyde <=> L-2-Aminoadipate. L-2-Aminoadipate 6-semialdehyde + NADP+ + H2O <=> L-2-Aminoadipate + NADPH + H+ (R03103, EC 1.2.1.31). Catalysed by aldehyde dehydrogenase family 7 member A1: aldh7a1.
L-Serine <=> 5,10-Methylenetetrahydromethanopterin. L-Serine + 5,6,7,8-Tetrahydromethanopterin <=> 5,10-Methylenetetrahydromethanopterin + Glycine + H2O (R09099, EC 2.1.2.1). Catalysed by glycine hydroxymethyltransferase: 106936335, shmt2, 106961604, shmt1.
2-Phospho-D-glycerate <=> 3-Phospho-D-glycerate (R01518, EC 5.4.2.11). Catalysed by 2,3-bisphosphoglycerate-dependent phosphoglycerate mutase: 106952557, 106955184, 106959457, pgam1b (106964645); bisphosphoglycerate/phosphoglycerate mutase: bpgm (106945301).
alpha-D-Glucose 6-phosphate <=> beta-D-Fructose 6-phosphate (R02740, EC 5.3.1.9). Catalysed by glucose-6-phosphate isomerase: gpia, gpib.
Homogentisate <=> 4-Maleylacetoacetate. Homogentisate + Oxygen <=> 4-Maleylacetoacetate (R02519, EC 1.13.11.5). Catalysed by homogentisate 1,2-dioxygenase: hgd (106945848).
4-Maleylacetoacetate <=> 4-Fumarylacetoacetate (R03181, EC 5.2.1.2). Catalysed by maleylacetoacetate isomerase: gstz1 (106961565).
3-Fumarylpyruvate <=> Fumarate + Pyruvate. 3-Fumarylpyruvate + H2O <=> Fumarate + Pyruvate (R01085, EC 3.7.1.5). Catalysed by acylpyruvate hydrolase: fahd1 (106957344).
Gentisate aldehyde <=> 2,5-Dihydroxybenzoate. 2,5-Dihydroxybenzoate + Hydrogen peroxide <=> Gentisate aldehyde + Oxygen + H2O (R02657, EC 1.2.3.1). Catalysed by aldehyde oxidase: aox6 (106951183).
S-(Hydroxymethyl)glutathione <=> S-Formylglutathione. S-(Hydroxymethyl)glutathione + NAD+ <=> S-Formylglutathione + NADH + H+ (R06983, EC 1.1.1.284). Catalysed by S-(hydroxymethyl)glutathione dehydrogenase / alcohol dehydrogenase: 106937588, 106937589, 106937590, 106961687, adh5 (106961688).
S-Formylglutathione <=> Formate. S-Formylglutathione + H2O <=> Formate + Glutathione (R00527, EC 3.1.2.12). Catalysed by S-formylglutathione hydrolase: esd (106965268).
5-Methyltetrahydrofolate <=> 5,10-Methylenetetrahydrofolate. 5-Methyltetrahydrofolate + NADP+ <=> 5,10-Methylenetetrahydrofolate + NADPH + H+ (R01224, EC 1.5.1.53). Catalysed by methylenetetrahydrofolate reductase (NADPH): mthfr (106947843).
D-Gluconic acid <=> 6-Phospho-D-gluconate. ATP + D-Gluconic acid <=> ADP + 6-Phospho-D-gluconate (R01737, EC 2.7.1.12). Catalysed by gluconokinase: idnk (106960739).
Xanthine <=> Urate. Xanthine + NAD+ + H2O <=> Urate + NADH + H+ (R02103, EC 1.17.1.4). Catalysed by xanthine dehydrogenase/oxidase: xdh (106950380).
Urate <=> 5-Hydroxyisourate. Urate + Oxygen + H2O <=> 5-Hydroxyisourate + Hydrogen peroxide (R02106, EC 1.7.3.3). Catalysed by urate oxidase: 106941472, 106959866.
5-Hydroxyisourate <=> 5-Hydroxy-2-oxo-4-ureido-2,5-dihydro-1H-imidazole-5-carboxylate. 5-Hydroxyisourate + H2O <=> 5-Hydroxy-2-oxo-4-ureido-2,5-dihydro-1H-imidazole-5-carboxylate (R06601, EC 3.5.2.17). Catalysed by 5-hydroxyisourate hydrolase: 106939785, uraha (106951224), 106964009.
(S)-Allantoin <=> Allantoate. (S)-Allantoin + H2O <=> Allantoate (R02425, EC 3.5.2.5). Catalysed by allantoinase: 106959720.
Allantoate <=> (S)-Ureidoglycolate + Urea. Allantoate + H2O <=> (S)-Ureidoglycolate + Urea (R02422, EC 3.5.3.4). Catalysed by allantoicase: allc (106958476).
Ammonia <=> L-Glutamine. ATP + L-Glutamate + Ammonia <=> ADP + Orthophosphate + L-Glutamine (R00253, EC 6.3.1.2). Catalysed by glutamine synthetase: 106937821, 106943057, 106962267, glulb (106962286).
1,3,7-Trimethyluric acid <=> 3,6,8-Trimethylallantoin. 1,3,7-Trimethyluric acid + Oxygen + 2 H2O <=> 3,6,8-Trimethylallantoin + CO2 + Hydrogen peroxide (R07981, EC 1.7.3.3). Catalysed by urate oxidase: 106941472, 106959866.
3'-Phosphoadenylyl sulfate <=> Adenylyl sulfate. 3'-Phosphoadenylyl sulfate + H2O <=> Adenylyl sulfate + Orthophosphate (R00508, EC 3.1.3.7). Catalysed by 3'(2'), 5'-bisphosphate nucleotidase: bpnt1 (106962799); Golgi-resident PAP phosphatase: bpnt2 (106965057).
Sulfite <=> Sulfate. Sulfite + Oxygen + H2O <=> Sulfate + Hydrogen peroxide (R00533, EC 1.8.3.1). Catalysed by sulfite oxidase: suox (106935831).
Hydrogen sulfide <=> S-Sulfanylglutathione. Hydrogen sulfide + Glutathione + Quinone <=> S-Sulfanylglutathione + Hydroquinone (R11929, EC 1.8.5.8). Catalysed by eukaryotic sulfide quinone oxidoreductase: sqor (106935787).
S-Sulfanylglutathione <=> Sulfite. S-Sulfanylglutathione + Oxygen + H2O <=> Glutathione + Sulfite (R08678, EC 1.13.11.18). Catalysed by sulfur dioxygenase: 106960403, ethe1 (106960419).
Methanethiol <=> Hydrogen sulfide. Methanethiol + Oxygen + H2O <=> Hydrogen sulfide + Formaldehyde + Hydrogen peroxide (R01851, EC 1.8.3.4). Catalysed by methanethiol oxidase: 106958831.
Thiosulfate <=> Sulfite. Thiosulfate + Cyanide ion <=> Sulfite + Thiocyanate (R01931, EC 2.8.1.1). Catalysed by thiosulfate/3-mercaptopyruvate sulfurtransferase: 106936811, 106964604, 106964605.
Carbamoyl phosphate <=> Ammonia + CO2. 2 ATP + Ammonia + CO2 + H2O <=> 2 ADP + Orthophosphate + Carbamoyl phosphate (R00149, EC 6.3.4.16). Catalysed by carbamoyl-phosphate synthase (ammonia): cps1 (106948981).
D-Glucose 1-phosphate <=> UDP-glucose. UTP + D-Glucose 1-phosphate <=> Diphosphate + UDP-glucose (R00289, EC 2.7.7.9). Catalysed by UTP--glucose-1-phosphate uridylyltransferase: 106937061, ugp2b (106955471).
UDP-glucose <=> UDP-glucuronate. UDP-glucose + H2O + 2 NAD+ <=> UDP-glucuronate + 2 NADH + 2 H+ (R00286, EC 1.1.1.22). Catalysed by UDPglucose 6-dehydrogenase: ugdh (106947386).
O-Phospho-L-serine <=> L-Serine. O-Phospho-L-serine + H2O <=> L-Serine + Orthophosphate (R00582, EC 3.1.3.3). Catalysed by phosphoserine phosphatase: psph (106957242).
Ethanol <=> Acetaldehyde. Ethanol + NADP+ <=> Acetaldehyde + NADPH + H+ (R00746, EC 1.1.1.2). Catalysed by alcohol dehydrogenase (NADP+): akr1a1b (106937012), akr1a1a (106944590).
Ethanol <=> Acetaldehyde. Ethanol + NAD+ <=> Acetaldehyde + NADH + H+ (R00754, EC 1.1.1.1). Catalysed by S-(hydroxymethyl)glutathione dehydrogenase / alcohol dehydrogenase: 106937588, 106937589, 106937590, 106961687, adh5.
D-Fructose <=> D-Fructose 1-phosphate. ATP + D-Fructose <=> ADP + D-Fructose 1-phosphate (R00866, EC 2.7.1.3). Catalysed by ketohexokinase: khk (106934512).
D-Fructose 1-phosphate <=> Glycerone phosphate. D-Fructose 1-phosphate <=> Glycerone phosphate + D-Glyceraldehyde (R02568, EC 4.1.2.13). Catalysed by fructose-bisphosphate aldolase, class I: 106934947, aldob, 106947526, 106947530, aldocb.
alpha-D-Glucose <=> beta-D-Glucose (R01602, EC 5.1.3.3). Catalysed by aldose 1-epimerase: galm (106937572).
D-Glucono-1,5-lactone <=> D-Gluconic acid. D-Glucono-1,5-lactone + H2O <=> D-Gluconic acid (R01519, EC 3.1.1.17). Catalysed by gluconolactonase: rgn (106957810).
beta-D-Glucose <=> beta-D-Glucose 6-phosphate. ATP + beta-D-Glucose <=> ADP + beta-D-Glucose 6-phosphate (R01600, EC 2.7.1.1, 2.7.1.2). Catalysed by hexokinase: 106934578, hk2 (106957698), 106964127, 106965155, 106965156; glucokinase: gck (106962841).
beta-D-Glucose <=> beta-D-Glucose 6-phosphate. beta-D-Glucose + ADP <=> beta-D-Glucose 6-phosphate + AMP (R09086, EC 2.7.1.147). Catalysed by ADP-dependent glucokinase: adpgk (106939116), adpgk2 (106941857).
alpha-D-Glucose <=> alpha-D-Glucose 6-phosphate. ATP + alpha-D-Glucose <=> ADP + alpha-D-Glucose 6-phosphate (R01786, EC 2.7.1.1, 2.7.1.2). Catalysed by hexokinase: 106934578, hk2, 106964127, 106965155, 106965156; glucokinase: gck.
alpha-D-Glucose <=> alpha-D-Glucose 6-phosphate. alpha-D-Glucose + ADP <=> alpha-D-Glucose 6-phosphate + AMP (R09085, EC 2.7.1.147). Catalysed by ADP-dependent glucokinase: adpgk, adpgk2.
D-Glucose 1-phosphate <=> alpha-D-Glucose 6-phosphate (R00959, EC 5.4.2.2). Catalysed by phosphoglucomutase: 106941839, pgm1 (106949730); phosphoglucomutase / phosphopentomutase: pgm2 (106947398).
Butanoyl-CoA <=> Crotonoyl-CoA. Butanoyl-CoA + FAD <=> FADH2 + Crotonoyl-CoA (R01175, EC 1.3.8.1). Catalysed by butyryl-CoA dehydrogenase: acads (106958269).
Benzoyl phosphate <=> Benzoate. Benzoyl phosphate + H2O <=> Benzoate + Orthophosphate (R01421, EC 3.6.1.7). Catalysed by acylphosphatase: acyp2 (106939275), acyp1 (106949833).
D-Glucuronate <=> D-Glucuronate 1-phosphate. ATP + D-Glucuronate <=> ADP + D-Glucuronate 1-phosphate (R01476, EC 2.7.1.43). Catalysed by glucuronokinase: gkup (106964377).
Pyridoxal <=> 4-Pyridoxate. Pyridoxal + Oxygen + H2O <=> 4-Pyridoxate + Hydrogen peroxide (R01709, EC 1.2.3.1). Catalysed by aldehyde oxidase: aox6.
Pyridoxamine <=> Pyridoxal. Pyridoxamine + H2O + Oxygen <=> Pyridoxal + Ammonia + Hydrogen peroxide (R01710, EC 1.4.3.5). Catalysed by pyridoxamine 5'-phosphate oxidase: pnpo (106945418).
Pyridoxine <=> Pyridoxal. Pyridoxine + Oxygen <=> Pyridoxal + Hydrogen peroxide (R01711, EC 1.4.3.5). Catalysed by pyridoxamine 5'-phosphate oxidase: pnpo.
L-Threonine <=> Glycine. L-Threonine <=> Glycine + Acetaldehyde (R00751, EC 4.1.2.48). Catalysed by threonine aldolase: tha1 (106959593).
(S)-Lactate <=> Pyruvate. (S)-Lactate + NAD+ <=> Pyruvate + NADH + H+ (R00703, EC 1.1.1.27). Catalysed by L-lactate dehydrogenase: 106940840, 106942754, ldhbb (106946097), 106953705.
epsilon-Caprolactone <=> 6-Hydroxyhexanoic acid. epsilon-Caprolactone + H2O <=> 6-Hydroxyhexanoic acid (R03751, EC 3.1.1.17). Catalysed by gluconolactonase: rgn.
6-Hydroxyhexanoic acid <=> Adipate semialdehyde. 6-Hydroxyhexanoic acid + NADP+ <=> Adipate semialdehyde + NADPH + H+ (R05231, EC 1.1.1.2). Catalysed by alcohol dehydrogenase (NADP+): akr1a1b, akr1a1a.
3-Hydroxy-3-(4-methylpent-3-en-1-yl)glutaryl-CoA <=> 7-Methyl-3-oxo-6-octenoyl-CoA. 3-Hydroxy-3-(4-methylpent-3-en-1-yl)glutaryl-CoA <=> 7-Methyl-3-oxo-6-octenoyl-CoA + Acetate (R08090, EC 4.1.3.4). Catalysed by hydroxymethylglutaryl-CoA lyase: hmgcl (106951731), hmgcll1 (106964734).
3-Hydroxy-5-methylhex-4-enoyl-CoA <=> 5-Methyl-3-oxo-4-hexenoyl-CoA. 3-Hydroxy-5-methylhex-4-enoyl-CoA + NAD+ <=> 5-Methyl-3-oxo-4-hexenoyl-CoA + NADH + H+ (R08094, EC 1.1.1.35). Catalysed by 3-hydroxyacyl-CoA dehydrogenase: hadh.
O-Phospho-L-serine <=> 3-Phosphonooxypyruvate. O-Phospho-L-serine + 2-Oxoglutarate <=> 3-Phosphonooxypyruvate + L-Glutamate (R04173, EC 2.6.1.52). Catalysed by phosphoserine aminotransferase: psat1 (106937831).
Protoanemonin <=> cis-Acetylacrylate. Protoanemonin + H2O <=> cis-Acetylacrylate (R05510, EC 3.1.1.45). Catalysed by carboxymethylenebutenolidase: cmbl (106945838).
cis-4-Carboxymethylenebut-2-en-4-olide <=> 2-Maleylacetate. cis-4-Carboxymethylenebut-2-en-4-olide + H2O <=> 2-Maleylacetate (R03893, EC 3.1.1.45). Catalysed by carboxymethylenebutenolidase: cmbl.
Chloroacetaldehyde <=> Chloroacetic acid. Chloroacetaldehyde + NAD+ + H2O <=> Chloroacetic acid + NADH + H+ (R05286, EC 1.2.1.3). Catalysed by aldehyde dehydrogenase (NAD+): 106935123, 106936651, aldh16a1.
trans-3-Chloro-2-propene-1-ol <=> trans-3-Chloroallyl aldehyde. trans-3-Chloro-2-propene-1-ol + NAD+ <=> trans-3-Chloroallyl aldehyde + NADH + H+ (R05233, EC 1.1.1.1). Catalysed by S-(hydroxymethyl)glutathione dehydrogenase / alcohol dehydrogenase: 106937588, 106937589, 106937590, 106961687, adh5.
trans-3-Chloroallyl aldehyde <=> trans-3-Chloroacrylic acid. trans-3-Chloroallyl aldehyde + H2O <=> trans-3-Chloroacrylic acid + 2 H+ (R05237, EC 1.2.1.3). Catalysed by aldehyde dehydrogenase (NAD+): 106935123, 106936651, aldh16a1.
cis-3-Chloro-2-propene-1-ol <=> cis-3-Chloroallyl aldehyde. cis-3-Chloro-2-propene-1-ol + NAD+ <=> cis-3-Chloroallyl aldehyde + NADH + H+ (R05234, EC 1.1.1.1). Catalysed by S-(hydroxymethyl)glutathione dehydrogenase / alcohol dehydrogenase: 106937588, 106937589, 106937590, 106961687, adh5.
cis-3-Chloroallyl aldehyde <=> cis-3-Chloroacrylic acid. cis-3-Chloroallyl aldehyde + H2O <=> cis-3-Chloroacrylic acid + 2 H+ (R05238, EC 1.2.1.3). Catalysed by aldehyde dehydrogenase (NAD+): 106935123, 106936651, aldh16a1.
Phenylacetaldehyde <=> Phenylacetic acid. Phenylacetaldehyde + NAD+ + H2O <=> Phenylacetic acid + NADH + H+ (R02536, EC 1.2.1.5). Catalysed by aldehyde dehydrogenase (NAD(P)+): aldh3b1, aldh3b4.
Phenylacetaldehyde <=> Phenylacetic acid. Phenylacetaldehyde + NADP+ + H2O <=> Phenylacetic acid + NADPH + H+ (R02537, EC 1.2.1.5). Catalysed by aldehyde dehydrogenase (NAD(P)+): aldh3b1, aldh3b4.
cis-2-Chloro-4-carboxymethylenebut-2-en-1,4-olide <=> 2-Chloromaleylacetate. cis-2-Chloro-4-carboxymethylenebut-2-en-1,4-olide + H2O <=> 2-Chloromaleylacetate (R05511, EC 3.1.1.45). Catalysed by carboxymethylenebutenolidase: cmbl.
trans-4-Carboxymethylenebut-2-en-4-olide <=> 2-Maleylacetate. trans-4-Carboxymethylenebut-2-en-4-olide + H2O <=> 2-Maleylacetate (R06838, EC 3.1.1.45). Catalysed by carboxymethylenebutenolidase: cmbl.
2,5-Dichloro-carboxymethylenebut-2-en-4-olide <=> 2,5-Dichloro-4-oxohex-2-enedioate. 2,5-Dichloro-carboxymethylenebut-2-en-4-olide + H2O <=> 2,5-Dichloro-4-oxohex-2-enedioate (R06835, EC 3.1.1.45). Catalysed by carboxymethylenebutenolidase: cmbl.
1-Hydroxymethylnaphthalene <=> 1-Naphthaldehyde. 1-Hydroxymethylnaphthalene + NAD+ <=> 1-Naphthaldehyde + NADH + H+ (R06917, EC 1.1.1.1). Catalysed by S-(hydroxymethyl)glutathione dehydrogenase / alcohol dehydrogenase: 106937588, 106937589, 106937590, 106961687, adh5.
(2-Naphthyl)methanol <=> 2-Naphthaldehyde. (2-Naphthyl)methanol + NAD+ <=> 2-Naphthaldehyde + NADH + H+ (R06927, EC 1.1.1.1). Catalysed by S-(hydroxymethyl)glutathione dehydrogenase / alcohol dehydrogenase: 106937588, 106937589, 106937590, 106961687, adh5.
2,4-Diamino-6-nitrotoluene <=> 4-Acetamido-2-amino-6-nitrotoluene. 2,4-Diamino-6-nitrotoluene + Acetyl-CoA <=> 4-Acetamido-2-amino-6-nitrotoluene + CoA (R08036, EC 2.3.1.5). Catalysed by arylamine N-acetyltransferase: 106957721, 106957722.
Citronellyl-CoA <=> Geranoyl-CoA. Citronellyl-CoA + Acceptor <=> Geranoyl-CoA + Reduced acceptor (R08089, EC 1.3.99.-). Catalysed by citronellyl-CoA dehydrogenase: 106952338.
5-Fluoromuconolactone <=> 2-Maleylacetate. 5-Fluoromuconolactone + H2O <=> 2-Maleylacetate + Hydrofluoric acid (R08120, EC 3.1.1.45). Catalysed by carboxymethylenebutenolidase: cmbl.
4-Fluoromuconolactone <=> 2-Maleylacetate. 4-Fluoromuconolactone + H2O <=> 2-Maleylacetate + Hydrofluoric acid (R08121, EC 3.1.1.45). Catalysed by carboxymethylenebutenolidase: cmbl.
L-Fuconate <=> 2-Dehydro-3-deoxy-L-fuconate. L-Fuconate <=> 2-Dehydro-3-deoxy-L-fuconate + H2O (R03688, EC 4.2.1.68). Catalysed by L-fuconate dehydratase: enosf1 (106962068).
2,3,5-Trichlorodienelactone <=> 2,3,5-Trichloromaleylacetate. 2,3,5-Trichlorodienelactone + H2O <=> 2,3,5-Trichloromaleylacetate (R09136, EC 3.1.1.45). Catalysed by carboxymethylenebutenolidase: cmbl.
3-Chloro-2-methyldienelactone <=> 3-Chloro-2-methylmaleylacetate. 3-Chloro-2-methyldienelactone + H2O <=> 3-Chloro-2-methylmaleylacetate (R09220, EC 3.1.1.45). Catalysed by carboxymethylenebutenolidase: cmbl.
2-Chloro-5-methyl-cis-dienelactone <=> 2-Chloro-5-methylmaleylacetate. 2-Chloro-5-methyl-cis-dienelactone + H2O <=> 2-Chloro-5-methylmaleylacetate (R09222, EC 3.1.1.45). Catalysed by carboxymethylenebutenolidase: cmbl.

Other genes on the map
amacr (106935226): alpha-methylacyl-CoA racemase [K01796; EC 5.1.99.4]
fuom (106944806): fucose mutarotase isoform X1 [K02431; EC 5.1.3.29]
pdhx (106936421): dihydrolipoamide dehydrogenase-binding protein of pyruvate dehydrogenase complex [K13997]

Modules complete in this genome
Pentose phosphate pathway (Pentose phosphate cycle) (M00004)
Pentose phosphate pathway, oxidative phase, glucose-6P => ribulose-5P (M00006)
Pentose phosphate pathway, non-oxidative phase, fructose-6P => ribose-5P (M00007)
